Lipopolysaccharide biosynthesis - Campylobacter jejuni subsp. jejuni S3
KEGG pathway cjs00540
Organism: Campylobacter jejuni subsp. jejuni S3 (Prokaryotes > Bacteria > Campylobacterota > Campylobacter)
Genes are placed on KEGG's reference pathway by orthology. The organism may not use every step.
Class: Metabolism > Glycan biosynthesis and metabolism

Lipopolysaccharide (LPS) is the major component of the outer membrane of Gram-negative bacteria consisting of three domains: a hydrophobic anchor called lipid A, a non-repeating core oligosaccharide (OS) and a repetitive glycan polymer called O-antigen or O-polysaccharide (O-PS). The enzymes for the biosynthesis of lipid A are well conserved among Gram-negative bacterial species. The core OS connecting lipid A with O-antigen is divided into inner and outer parts. Five core types, K-12 and R1-R4, are identified in Escherichia coli, with the common inner part composed of Kdo (ketodeoxyoctulosonic acid) and Hep (heptose) residues and the outer part made of various sugar residues. O-antigen is the most variable part used for serotyping of pathogenic Escherichia coli, where about 170 types are known. All three domains are involved in toxicity, pathogenicity, antimicrobial resistance and other activities.

KDO2-lipid A biosynthesis, Raetz pathway, LpxL-LpxM type (module M00060, partly present):
1) UDP-N-acetyl-alpha-D-glucosamine => UDP-3-O-(3-hydroxytetradecanoyl)-N-acetylglucosamine. (3R)-3-Hydroxytetradecanoyl-[acyl-carrier protein] + UDP-N-acetyl-alpha-D-glucosamine <=> Acyl-carrier protein + UDP-3-O-(3-hydroxytetradecanoyl)-N-acetylglucosamine (R04567, EC 2.3.1.129). Catalysed by UDP-N-acetylglucosamine acyltransferase: lpxA (CJS3_0264).
2) UDP-3-O-(3-hydroxytetradecanoyl)-N-acetylglucosamine => UDP-3-O-(3-hydroxytetradecanoyl)-D-glucosamine. UDP-3-O-(3-hydroxytetradecanoyl)-N-acetylglucosamine + H2O <=> UDP-3-O-(3-hydroxytetradecanoyl)-D-glucosamine + Acetate (R04587, EC 3.5.1.108). Catalysed by UDP-3-O-[3-hydroxymyristoyl] N-acetylglucosamine deacetylase: lpxC (CJS3_0131).
3) UDP-3-O-(3-hydroxytetradecanoyl)-D-glucosamine => UDP-2,3-bis(3-hydroxytetradecanoyl)glucosamine. UDP-3-O-(3-hydroxytetradecanoyl)-D-glucosamine + (3R)-3-Hydroxytetradecanoyl-[acyl-carrier protein] <=> UDP-2,3-bis(3-hydroxytetradecanoyl)glucosamine + Acyl-carrier protein (R04550, EC 2.3.1.191). Catalysed by UDP-3-O-[3-hydroxymyristoyl] glucosamine N-acyltransferase: lpxD (CJS3_0566).
4) UDP-2,3-bis(3-hydroxytetradecanoyl)glucosamine => Lipid X. UDP-2,3-bis(3-hydroxytetradecanoyl)glucosamine + H2O <=> UMP + Lipid X (R04549, EC 3.6.1.54). Catalysed by UDP-2,3-diacylglucosamine hydrolase: CJS3_0275.
5) UDP-2,3-bis(3-hydroxytetradecanoyl)glucosamine + Lipid X => Lipid A disaccharide. UDP-2,3-bis(3-hydroxytetradecanoyl)glucosamine + Lipid X <=> UDP + Lipid A disaccharide (R04606, EC 2.4.1.182). Catalysed by lipid-A-disaccharide synthase: lpxB (CJS3_0277).
6) Lipid A disaccharide => 2,3,2'3'-Tetrakis(3-hydroxytetradecanoyl)-D-glucosaminyl-1,6-beta-D-glucosamine 1,4'-bisphosphate. ATP + Lipid A disaccharide <=> ADP + 2,3,2'3'-Tetrakis(3-hydroxytetradecanoyl)-D-glucosaminyl-1,6-beta-D-glucosamine 1,4'-bisphosphate (R04657, EC 2.7.1.130). Catalysed by tetraacyldisaccharide 4'-kinase: lpxK (CJS3_0859).
7) 2,3,2'3'-Tetrakis(3-hydroxytetradecanoyl)-D-glucosaminyl-1,6-beta-D-glucosamine 1,4'-bisphosphate => 3-Deoxy-D-manno-octulosonyl-lipid IV(A). 2,3,2'3'-Tetrakis(3-hydroxytetradecanoyl)-D-glucosaminyl-1,6-beta-D-glucosamine 1,4'-bisphosphate + CMP-3-deoxy-D-manno-octulosonate <=> 3-Deoxy-D-manno-octulosonyl-lipid IV(A) + CMP (R04658, EC 2.4.99.12). Catalysed by 3-deoxy-D-manno-octulosonic-acid transferase: waaA (CJS3_0758).
8) 3-Deoxy-D-manno-octulosonyl-lipid IV(A) => KDO2-lipid IVA. 3-Deoxy-D-manno-octulosonyl-lipid IV(A) + CMP-3-deoxy-D-manno-octulosonate <=> KDO2-lipid IVA + CMP (R05074, EC 2.4.99.13). Catalysed by 3-deoxy-D-manno-octulosonic-acid transferase: waaA.
9) KDO2-lipid IVA => Lauroyl-KDO2-lipid IV(A). Dodecanoyl-[acyl-carrier protein] + KDO2-lipid IVA <=> Lauroyl-KDO2-lipid IV(A) + Acyl-carrier protein (R05146, EC 2.3.1.241). Catalysed by Kdo2-lipid IVA lauroyltransferase/acyltransferase: waaM (CJS3_1180).
10) Lauroyl-KDO2-lipid IV(A) => KDO2-lipid A. Reaction R05075. No gene is listed for this step.

Further reactions:
  1-Dephospho-KDO2-lipid A => 1-PEtN-KDO2-lipid A. Phosphatidylethanolamine + 1-Dephospho-KDO2-lipid A <=> Diacylglycerol + 1-PEtN-KDO2-lipid A (R12202, EC 2.7.8.43). Catalysed by lipid A ethanolaminephosphotransferase: CJS3_0246.
  KDO2-lipid A => KDO2-lipid A 1-(2-aminoethyl diphosphate). Phosphatidylethanolamine + KDO2-lipid A <=> Diacylglycerol + KDO2-lipid A 1-(2-aminoethyl diphosphate) (R11555, EC 2.7.8.43). Catalysed by lipid A ethanolaminephosphotransferase: CJS3_0246.
  KDO2-lipid A 1-(2-aminoethyl diphosphate) => KDO2-lipid A 1,4'-bis(2-aminoethyl diphosphate). Phosphatidylethanolamine + KDO2-lipid A 1-(2-aminoethyl diphosphate) <=> Diacylglycerol + KDO2-lipid A 1,4'-bis(2-aminoethyl diphosphate) (R11557, EC 2.7.8.43). Catalysed by lipid A ethanolaminephosphotransferase: CJS3_0246.
  Octadecanoyl-[acyl-carrier protein] + H. pylori KDO2-lipid IVA <=> Stearoyl-KDO2-lipid IVA + Acyl-carrier protein (R12193, EC 2.3.1.-). Catalysed by Kdo2-lipid IVA lauroyltransferase/acyltransferase: waaM.
  3-Deoxy-D-manno-octulosonyl-lipid IV(A) + CMP-3-deoxy-D-manno-octulosonate <=> Di[3-deoxy-D-manno-octulosonyl]-lipid IV(A) + CMP (R06285, EC 2.4.99.13). Catalysed by 3-deoxy-D-manno-octulosonic-acid transferase: waaA.

Other genes on the map:
  waaC (CJS3_1179): Lipopolysaccharide heptosyltransferase I [K02841; EC 2.4.99.23]
  waaF (CJS3_1189): ADP-heptose--lipooligosaccharide heptosyltransferase II [K02843; EC 2.4.99.24]
